Pathway: Metabolic pathways - Actinomyces urogenitalis (part 3 of 5)
KEGG pathway auo01100
Organism: Actinomyces urogenitalis (Prokaryotes > Bacteria > Actinomycetota > Actinomyces)
Genes are placed on KEGG's reference pathway by orthology. The organism may not use every step.
Only part of this genome's gene assignments is listed here.

Shikimate pathway, phosphoenolpyruvate + erythrose-4P => chorismate (module M00022, partly present):
2. 2-Dehydro-3-deoxy-D-arabino-heptonate 7-phosphate <=> 3-Dehydroquinate. 2-Dehydro-3-deoxy-D-arabino-heptonate 7-phosphate <=> 3-Dehydroquinate + Orthophosphate (R03083, EC 4.2.3.4). Catalysed by shikimate kinase / 3-dehydroquinate synthase: aroB (R3I39_08630).
3. 3-Dehydroquinate <=> 3-Dehydroshikimate. 3-Dehydroquinate <=> 3-Dehydroshikimate + H2O (R03084, EC 4.2.1.10). Catalysed by 3-dehydroquinate dehydratase I: aroD (R3I39_03845).
4. 3-Dehydroshikimate <=> Shikimate. Reaction R02413.
5. Shikimate <=> Shikimate 3-phosphate. ATP + Shikimate <=> ADP + Shikimate 3-phosphate (R02412, EC 2.7.1.71). Catalysed by shikimate kinase: R3I39_08625; shikimate kinase / 3-dehydroquinate synthase: aroB.
6. Shikimate 3-phosphate <=> 5-O-(1-Carboxyvinyl)-3-phosphoshikimate. Phosphoenolpyruvate + Shikimate 3-phosphate <=> Orthophosphate + 5-O-(1-Carboxyvinyl)-3-phosphoshikimate (R03460, EC 2.5.1.19). Catalysed by 3-phosphoshikimate 1-carboxyvinyltransferase: R3I39_05090.
7. 5-O-(1-Carboxyvinyl)-3-phosphoshikimate <=> Chorismate. 5-O-(1-Carboxyvinyl)-3-phosphoshikimate <=> Chorismate + Orthophosphate (R01714, EC 4.2.3.5). Catalysed by chorismate synthase: aroC (R3I39_08635).

De novo pyrimidine biosynthesis, glutamine (+ PRPP) => UMP (module M00051, partly present):
1. L-Glutamine <=> Carbamoyl phosphate. 2 ATP + L-Glutamine + HCO3- + H2O <=> 2 ADP + Orthophosphate + L-Glutamate + Carbamoyl phosphate (R00575, EC 6.3.5.5). Catalysed by carbamoyl-phosphate synthase large subunit: carB (R3I39_08590); carbamoyl-phosphate synthase small subunit: carA (R3I39_08595).
2. Carbamoyl phosphate <=> N-Carbamoyl-L-aspartate. Carbamoyl phosphate + L-Aspartate <=> Orthophosphate + N-Carbamoyl-L-aspartate (R01397, EC 2.1.3.2). Catalysed by aspartate carbamoyltransferase catalytic subunit: R3I39_08605.
3. N-Carbamoyl-L-aspartate <=> (S)-Dihydroorotate. (S)-Dihydroorotate + H2O <=> N-Carbamoyl-L-aspartate (R01993, EC 3.5.2.3). Catalysed by dihydroorotase: R3I39_08600.
4. (S)-Dihydroorotate <=> Orotate. (S)-Dihydroorotate + Quinone <=> Orotate + Hydroquinone (R01868, EC 1.3.5.2). Catalysed by dihydroorotate dehydrogenase: R3I39_09400.
5. Orotate + 5-Phospho-alpha-D-ribose 1-diphosphate <=> Orotidine 5'-phosphate. Orotidine 5'-phosphate + Diphosphate <=> Orotate + 5-Phospho-alpha-D-ribose 1-diphosphate (R01870, EC 2.4.2.10). Catalysed by orotate phosphoribosyltransferase: pyrE (R3I39_01570).
6. Orotidine 5'-phosphate <=> UMP. Orotidine 5'-phosphate <=> UMP + CO2 (R00965, EC 4.1.1.23). Catalysed by orotidine-5'-phosphate decarboxylase: pyrF (R3I39_08585).

Pyrimidine deoxyribonucleotide biosynthesis, UDP => dTTP (module M00938, partly present):
1. UDP <=> dUDP. Reaction R02018 (nrdE, nrdF), as in step 7 of module M00053.
2. dUDP <=> dUTP. Reaction R02331 (ndk), as in step 8 of module M00053.
3. dUTP <=> dUMP. Reaction R02100.
4. dUMP <=> dTMP. dUMP + 5,10-Methylenetetrahydrofolate <=> Dihydrofolate + dTMP (R02101, EC 2.1.1.45). Catalysed by thymidylate synthase: R3I39_06170.
5. dTMP <=> dTDP. ATP + dTMP <=> ADP + dTDP (R02094, EC 2.7.4.9). Catalysed by dTMP kinase: tmk (R3I39_01945).
6. dTDP <=> dTTP. ATP + dTDP <=> ADP + dTTP (R02093, EC 2.7.4.6). Catalysed by nucleoside-diphosphate kinase: ndk.

Pantothenate biosynthesis, valine/L-aspartate => pantothenate (module M00119, partly present):
1. L-Valine <=> 3-Methyl-2-oxobutanoic acid. Reaction R01214 (R3I39_06290), as in step 5 of module M00019.
2. 3-Methyl-2-oxobutanoic acid <=> 2-Dehydropantoate. 5,10-Methylenetetrahydrofolate + 3-Methyl-2-oxobutanoic acid + H2O <=> Tetrahydrofolate + 2-Dehydropantoate (R01226, EC 2.1.2.11). Catalysed by 3-methyl-2-oxobutanoate hydroxymethyltransferase: panB (R3I39_09025).
3. 2-Dehydropantoate <=> (R)-Pantoate. Reaction R02472.
4. New starting compound: L-Aspartate <=> beta-Alanine. L-Aspartate <=> beta-Alanine + CO2 (R00489, EC 4.1.1.11). Catalysed by aspartate 1-decarboxylase: R3I39_00845.
5. (R)-Pantoate + beta-Alanine <=> Pantothenate. ATP + (R)-Pantoate + beta-Alanine <=> AMP + Diphosphate + Pantothenate (R02473, EC 6.3.2.1). Catalysed by pantoate--beta-alanine ligase: panC (R3I39_00850).

Molybdenum cofactor biosynthesis, GTP => molybdenum cofactor (module M00880, partly present):
1. GTP <=> (8S)-3',8-Cyclo-7,8-dihydroguanosine 5'-triphosphate. GTP + S-Adenosyl-L-methionine + Reduced acceptor <=> (8S)-3',8-Cyclo-7,8-dihydroguanosine 5'-triphosphate + 5'-Deoxyadenosine + L-Methionine + Acceptor (R09394, EC 4.1.99.22). Catalysed by GTP 3',8-cyclase: moaA (R3I39_05055).
2. (8S)-3',8-Cyclo-7,8-dihydroguanosine 5'-triphosphate <=> Precursor Z. (8S)-3',8-Cyclo-7,8-dihydroguanosine 5'-triphosphate + H2O <=> Precursor Z + Diphosphate (R11372, EC 4.6.1.17). Catalysed by cyclic pyranopterin monophosphate synthase: moaC (R3I39_05035).
3. Precursor Z <=> Molybdopterin. Precursor Z + 2 Thiocarboxy-[sulfur-carrier protein] <=> Molybdopterin + 2 Sulfur-carrier protein (R09395, EC 2.8.1.12). Catalysed by molybdopterin synthase catalytic subunit: R3I39_05045.
4. Molybdopterin <=> Adenylated molybdopterin. Reaction R09726.
5. Adenylated molybdopterin <=> Molybdoenzyme molybdenum cofactor. Adenylated molybdopterin + Molybdate <=> Molybdoenzyme molybdenum cofactor + AMP + H2O (R09735, EC 2.10.1.1). Catalysed by molybdopterin molybdotransferase: R3I39_03650, R3I39_05040.

Adenine ribonucleotide degradation, AMP => Urate (module M00958, partly present):
1. AMP <=> IMP. Reaction R00181.
2. IMP <=> Inosine. IMP + H2O <=> Inosine + Orthophosphate (R01126, EC 3.1.3.5). Catalysed by 5'-nucleotidase: R3I39_10310.
3. From the substrate of step 1: AMP <=> Adenosine. AMP + H2O <=> Adenosine + Orthophosphate (R00183, EC 3.1.3.5). Catalysed by 5'-nucleotidase: R3I39_10310.
4. Adenosine <=> Inosine. Adenosine + H2O <=> Inosine + Ammonia (R01560, EC 3.5.4.4). Catalysed by adenosine deaminase: R3I39_00450; purine-nucleoside/S-methyl-5'-thioadenosine phosphorylase / adenosine deaminase: R3I39_09850.
5. Inosine <=> Hypoxanthine. Inosine + Orthophosphate <=> Hypoxanthine + alpha-D-Ribose 1-phosphate (R01863, EC 2.4.2.1). Catalysed by purine-nucleoside phosphorylase: R3I39_00135, R3I39_02300, R3I39_06130; purine-nucleoside phosphorylase: deoD (R3I39_07245); purine-nucleoside/S-methyl-5'-thioadenosine phosphorylase / adenosine deaminase: R3I39_09850.
6. Hypoxanthine <=> Xanthine. Reaction R01768 or R01769.
7. Xanthine <=> Urate. Reaction R02103 or R02107.

Phenylalanine biosynthesis, chorismate => phenylpyruvate => phenylalanine (module M00024, partly present):
1. Chorismate <=> Prephenate (R01715, EC 5.4.99.5). Catalysed by chorismate mutase: R3I39_10410.
2. Prephenate <=> Phenylpyruvate. Prephenate <=> Phenylpyruvate + H2O + CO2 (R01373, EC 4.2.1.51). Catalysed by prephenate dehydratase: pheA (R3I39_03105).
3. Phenylpyruvate <=> L-Phenylalanine. L-Phenylalanine + 2-Oxoglutarate <=> Phenylpyruvate + L-Glutamate (R00694, EC 2.6.1.1, 2.6.1.9). Catalysed by aspartate aminotransferase: R3I39_00440; histidinol-phosphate aminotransferase: hisC, R3I39_09680.

Tyrosine biosynthesis, chorismate => HPP => tyrosine (module M00025, partly present):
1. Chorismate <=> Prephenate. Reaction R01715 (R3I39_10410), as in step 1 of module M00024.
2. Prephenate <=> 3-(4-Hydroxyphenyl)pyruvate. Prephenate + NAD+ <=> 3-(4-Hydroxyphenyl)pyruvate + CO2 + NADH + H+ (R01728, EC 1.3.1.12). Catalysed by prephenate dehydrogenase: R3I39_08230.
3. 3-(4-Hydroxyphenyl)pyruvate <=> L-Tyrosine. L-Tyrosine + 2-Oxoglutarate <=> 3-(4-Hydroxyphenyl)pyruvate + L-Glutamate (R00734, EC 2.6.1.1, 2.6.1.9). Catalysed by aspartate aminotransferase: R3I39_00440; histidinol-phosphate aminotransferase: hisC, R3I39_09680.

C10-C20 isoprenoid biosynthesis, bacteria (module M00364, partly present):
1. Dimethylallyl diphosphate + Isopentenyl diphosphate <=> Geranyl diphosphate. Dimethylallyl diphosphate + Isopentenyl diphosphate <=> Diphosphate + Geranyl diphosphate (R01658, EC 2.5.1.1). Catalysed by geranylgeranyl diphosphate synthase, type I: R3I39_07760.
2. Geranyl diphosphate + Isopentenyl diphosphate <=> trans,trans-Farnesyl diphosphate. Geranyl diphosphate + Isopentenyl diphosphate <=> Diphosphate + trans,trans-Farnesyl diphosphate (R02003, EC 2.5.1.10). Catalysed by geranylgeranyl diphosphate synthase, type I: R3I39_07760.
3. trans,trans-Farnesyl diphosphate + Isopentenyl diphosphate <=> Geranylgeranyl diphosphate. trans,trans-Farnesyl diphosphate + Isopentenyl diphosphate <=> Diphosphate + Geranylgeranyl diphosphate (R02061, EC 2.5.1.29). Catalysed by geranylgeranyl diphosphate synthase, type I: R3I39_07760.

Entner-Doudoroff pathway, glucose-6P => glyceraldehyde-3P + pyruvate (module M00008, partly present):
1. beta-D-Glucose 6-phosphate <=> D-Glucono-1,5-lactone 6-phosphate. Reaction R02736 (zwf), as in step 1 of module M00004.
2. D-Glucono-1,5-lactone 6-phosphate <=> 6-Phospho-D-gluconate. Reaction R02035.
3. 6-Phospho-D-gluconate <=> 2-Dehydro-3-deoxy-6-phospho-D-gluconate. 6-Phospho-D-gluconate <=> 2-Dehydro-3-deoxy-6-phospho-D-gluconate + H2O (R02036, EC 4.2.1.12). Catalysed by phosphogluconate dehydratase: edd (R3I39_01125).
4. 2-Dehydro-3-deoxy-6-phospho-D-gluconate <=> D-Glyceraldehyde 3-phosphate + Pyruvate (R05605, EC 4.1.2.14). Catalysed by 2-dehydro-3-deoxyphosphogluconate aldolase / (4S)-4-hydroxy-2-oxoglutarate aldolase: R3I39_01130, R3I39_02950.

Denitrification, nitrate => nitrogen (module M00529, partly present):
1. Nitrate <=> Nitrite. Nitrite + Acceptor + H2O <=> Nitrate + Reduced acceptor (R00798, EC 1.7.99.-). Catalysed by nitrate reductase / nitrite oxidoreductase, alpha subunit: R3I39_05015; nitrate reductase / nitrite oxidoreductase, beta subunit: narH (R3I39_05010); nitrate reductase gamma subunit: narI (R3I39_05000).
2. Nitrite <=> Nitric oxide. Nitric oxide + H2O + Ferricytochrome c <=> Nitrite + Ferrocytochrome c + H+ (R00783, EC 1.7.2.1). Catalysed by nitrite reductase (NO-forming): R3I39_05070. Alternatively: Nitric oxide + H2O + Oxidized azurin <=> Nitrite + Reduced azurin + H+ (R00785, EC 1.7.2.1). Catalysed by nitrite reductase (NO-forming): R3I39_05070.
3. Nitric oxide <=> Nitrous oxide. Reaction R00294.
4. Nitrous oxide <=> Nitrogen. Reaction R02804.

Isoleucine biosynthesis, pyruvate => 2-oxobutanoate (module M00535, partly present):
1. Pyruvate <=> (R)-2-Methylmalate. Reaction R07399.
2. (R)-2-Methylmalate <=> 2-Methylmaleate. (R)-2-Methylmalate <=> 2-Methylmaleate + H2O (R03896, EC 4.2.1.35). Catalysed by 3-isopropylmalate/(R)-2-methylmalate dehydratase large subunit: leuC; 3-isopropylmalate/(R)-2-methylmalate dehydratase small subunit: leuD.
3. 2-Methylmaleate <=> D-erythro-3-Methylmalate. 2-Methylmaleate + H2O <=> D-erythro-3-Methylmalate (R03898, EC 4.2.1.35). Catalysed by 3-isopropylmalate/(R)-2-methylmalate dehydratase large subunit: leuC; 3-isopropylmalate/(R)-2-methylmalate dehydratase small subunit: leuD.
4. D-erythro-3-Methylmalate <=> 2-Oxobutanoate. 2-Oxobutanoate + CO2 + NADH + H+ <=> D-erythro-3-Methylmalate + NAD+ (R00994, EC 1.1.1.85). Catalysed by 3-isopropylmalate dehydrogenase: R3I39_06285.

Galactose degradation, Leloir pathway, galactose => alpha-D-glucose-1P (module M00632, partly present):
1. D-Galactose <=> alpha-D-Galactose (R10619, EC 5.1.3.3). Catalysed by aldose 1-epimerase: R3I39_00520.
2. alpha-D-Galactose <=> alpha-D-Galactose 1-phosphate. ATP + alpha-D-Galactose <=> ADP + alpha-D-Galactose 1-phosphate (R01092, EC 2.7.1.6). Catalysed by galactokinase: R3I39_04305, galK (R3I39_10810).
3. alpha-D-Galactose 1-phosphate + UDP-glucose <=> UDP-alpha-D-galactose + D-Glucose 1-phosphate. Reaction R00955.
4. UDP-alpha-D-galactose <=> UDP-glucose. UDP-glucose <=> UDP-alpha-D-galactose (R00291, EC 5.1.3.2). Catalysed by UDP-glucose 4-epimerase: galE (R3I39_04550).

Trehalose biosynthesis, D-glucose-1P => trehalose (module M00565, partly present):
1. D-Glucose 1-phosphate <=> ADP-glucose. ATP + D-Glucose 1-phosphate <=> Diphosphate + ADP-glucose (R00948, EC 2.7.7.27). Catalysed by glucose-1-phosphate adenylyltransferase: R3I39_07630.
2. ADP-glucose <=> Amylose. Reaction R02421.
3. Amylose <=> Starch (R02110, EC 2.4.1.18). Catalysed by 1,4-alpha-glucan branching enzyme: glgB (R3I39_05565).
4. Starch <=> Maltodextrin. Starch + n H2O <=> (n+1) Maltodextrin (R11261, EC 3.2.1.68). Catalysed by isoamylase: glgX (R3I39_05585), glgX (R3I39_08885).
5. Maltodextrin <=> 1-alpha-D-[(1->4)-alpha-D-Glucosyl](n-1)-alpha-D-glucopyranoside. Reaction R01824.
6. 1-alpha-D-[(1->4)-alpha-D-Glucosyl](n-1)-alpha-D-glucopyranoside <=> alpha,alpha-Trehalose. Reaction R11256.

Cysteine biosynthesis, methionine => cysteine (module M00609, partly present):
1. L-Methionine <=> S-Adenosyl-L-methionine. Orthophosphate + Diphosphate + S-Adenosyl-L-methionine <=> ATP + L-Methionine + H2O (R00177, EC 2.5.1.6). Catalysed by S-adenosylmethionine synthetase: metK (R3I39_08565).
2. S-Adenosyl-L-methionine <=> S-Adenosyl-L-homocysteine. Reaction R10404.
3. S-Adenosyl-L-homocysteine <=> S-Ribosyl-L-homocysteine. S-Adenosyl-L-homocysteine + H2O <=> S-Ribosyl-L-homocysteine + Adenine (R00194, EC 3.2.2.9). Catalysed by adenosylhomocysteine nucleosidase: mtnN (R3I39_02865).
4. S-Ribosyl-L-homocysteine <=> L-Homocysteine. S-Ribosyl-L-homocysteine <=> (S)-4,5-Dihydroxypentane-2,3-dione + L-Homocysteine (R01291, EC 4.4.1.21). Catalysed by S-ribosylhomocysteine lyase: R3I39_02905.
5. L-Homocysteine <=> L-Cystathionine. Reaction R10305.
6. L-Cystathionine <=> L-Cysteine. Reaction R01001.

Glycogen degradation, glycogen => glucose-6P (module M00855, partly present):
1. Starch <=> D-Glucose 1-phosphate. Starch + Orthophosphate <=> Amylose + D-Glucose 1-phosphate (R02111, EC 2.4.1.1). Catalysed by glycogen phosphorylase: R3I39_05550; 4-alpha-glucanotransferase: malQ (R3I39_10560).
2. D-Glucose 1-phosphate <=> D-Glucose 6-phosphate (R08639, EC 5.4.2.2). Catalysed by phosphoglucomutase: pgm.

Guanine ribonucleotide degradation, GMP => Urate (module M00959, partly present):
1. GMP <=> Guanosine. GMP + H2O <=> Guanosine + Orthophosphate (R01227, EC 3.1.3.5). Catalysed by 5'-nucleotidase: R3I39_10310.
2. Guanosine <=> Guanine. Guanosine + Orthophosphate <=> Guanine + alpha-D-Ribose 1-phosphate (R02147, EC 2.4.2.1). Catalysed by purine-nucleoside phosphorylase: R3I39_00135, R3I39_02300, R3I39_06130; purine-nucleoside phosphorylase: deoD; purine-nucleoside/S-methyl-5'-thioadenosine phosphorylase / adenosine deaminase: R3I39_09850.
3. Guanine <=> Xanthine. Reaction R01676.
4. Xanthine <=> Urate. Reaction R02103 or R02107.

Further reactions:
Acetyl-CoA <=> Malonyl-CoA. ATP + Acetyl-CoA + HCO3- <=> ADP + Orthophosphate + Malonyl-CoA (R00742, EC 6.4.1.2). Catalysed by acetyl-CoA/propionyl-CoA/long-chain acyl-CoA carboxylase, biotin carboxylase, biotin carboxyl carrier protein: R3I39_08530.
Propanoyl-CoA <=> (S)-Methylmalonyl-CoA. ATP + Propanoyl-CoA + HCO3- <=> ADP + Orthophosphate + (S)-Methylmalonyl-CoA (R01859, EC 6.4.1.3). Catalysed by propionyl-CoA carboxylase beta subunit: R3I39_08525; acetyl-CoA/propionyl-CoA/long-chain acyl-CoA carboxylase, biotin carboxylase, biotin carboxyl carrier protein: R3I39_08530.
Malonyl-CoA + Acyl-carrier protein <=> Malonyl-[acyl-carrier protein]. Malonyl-CoA + Acyl-carrier protein <=> CoA + Malonyl-[acyl-carrier protein] (R01626, EC 2.3.1.39). Catalysed by [acyl-carrier-protein] S-malonyltransferase: R3I39_09095.
Long-chain trans-2-enoyl-[acyl-carrier protein] => Long-chain acyl-[acyl-carrier protein]. Long-chain acyl-[acyl-carrier protein] + NAD+ <=> Long-chain trans-2-enoyl-[acyl-carrier protein] + NADH + H+ (R13261, EC 1.3.1.118). Catalysed by meromycolic acid enoyl-[acyl-carrier protein] reductase: R3I39_07615.
Very-long-chain trans-2-enoyl-[acyl-carrier protein] => Very-long-chain acyl-[acyl-carrier protein]. Very-long-chain acyl-[acyl-carrier protein] + NAD+ <=> Very-long-chain trans-2-enoyl-[acyl-carrier protein] + NADH + H+ (R13265, EC 1.3.1.118). Catalysed by meromycolic acid enoyl-[acyl-carrier protein] reductase: R3I39_07615.
Ultra-long-chain mono-unsaturated trans-2-enoyl-[acyl-carrier protein] <=> Ultra-long-chain mono-unsaturated acyl-[acyl-carrier protein]. Ultra-long-chain mono-unsaturated acyl-[acyl-carrier protein] + NAD+ <=> Ultra-long-chain mono-unsaturated trans-2-enoyl-[acyl-carrier protein] + NADH + H+ (R13269, EC 1.3.1.118). Catalysed by meromycolic acid enoyl-[acyl-carrier protein] reductase: R3I39_07615.
Ultra-long-chain di-unsaturated trans-2-enoyl-[acyl-carrier protein] <=> Ultra-long-chain di-unsaturated acyl-[acyl-carrier protein]. Ultra-long-chain di-unsaturated acyl-[acyl-carrier protein] + NAD+ <=> Ultra-long-chain di-unsaturated trans-2-enoyl-[acyl-carrier protein] + NADH + H+ (R13273, EC 1.3.1.118). Catalysed by meromycolic acid enoyl-[acyl-carrier protein] reductase: R3I39_07615.
Catechol <=> 2-Hydroxymuconate semialdehyde. Catechol + Oxygen <=> 2-Hydroxymuconate semialdehyde (R00816, EC 1.13.11.2). Catalysed by catechol 2,3-dioxygenase: R3I39_04170.
4-Methylcatechol <=> 2-Hydroxy-5-methyl-cis,cis-muconic semialdehyde. 4-Methylcatechol + Oxygen <=> 2-Hydroxy-5-methyl-cis,cis-muconic semialdehyde (R05295, EC 1.13.11.2). Catalysed by catechol 2,3-dioxygenase: R3I39_04170.
Pyruvate <=> Phosphoenolpyruvate. ATP + Pyruvate + Orthophosphate <=> AMP + Phosphoenolpyruvate + Diphosphate (R00206, EC 2.7.9.1). Catalysed by pyruvate, orthophosphate dikinase: ppdK (R3I39_00935).
2-Oxoglutarate <=> L-Glutamate. L-Glutamate + NADP+ + H2O <=> 2-Oxoglutarate + Ammonia + NADPH + H+ (R00248, EC 1.4.1.4). Catalysed by glutamate dehydrogenase (NADP+): gdhA (R3I39_01370).
D-Erythrose 4-phosphate + Glycerone phosphate <=> Sedoheptulose 1,7-bisphosphate. Sedoheptulose 1,7-bisphosphate <=> Glycerone phosphate + D-Erythrose 4-phosphate (R01829, EC 4.1.2.13). Catalysed by fructose-bisphosphate aldolase, class II: fbaA.
5'-Methylthioadenosine <=> 5-Methylthio-D-ribose. 5'-Methylthioadenosine + H2O <=> Adenine + 5-Methylthio-D-ribose (R01401, EC 3.2.2.9). Catalysed by adenosylhomocysteine nucleosidase: mtnN.
5'-Methylthioadenosine <=> S-Methyl-5-thio-D-ribose 1-phosphate. 5'-Methylthioadenosine + Orthophosphate <=> Adenine + S-Methyl-5-thio-D-ribose 1-phosphate (R01402, EC 2.4.2.28). Catalysed by purine-nucleoside/S-methyl-5'-thioadenosine phosphorylase / adenosine deaminase: R3I39_09850.
Uroporphyrinogen III <=> Precorrin 2. 2 S-Adenosyl-L-methionine + Uroporphyrinogen III <=> 2 S-Adenosyl-L-homocysteine + Precorrin 2 (R03194, EC 2.1.1.107). Catalysed by uroporphyrinogen III methyltransferase / synthase: R3I39_02145.
Dolichyl phosphate D-mannose + [Protein]-L-serine <=> (Man)1 (Ser/Thr)1. Dolichyl phosphate D-mannose + [Protein]-L-serine <=> Dolichyl phosphate + G13027 (R07620, EC 2.4.1.109). Catalysed by dolichyl-phosphate-mannose-protein mannosyltransferase: R3I39_03735.
L-2-Aminoadipate <=> 2-Oxoadipate. L-2-Aminoadipate + 2-Oxoglutarate <=> 2-Oxoadipate + L-Glutamate (R01939, EC 2.6.1.39). Catalysed by 2-aminoadipate transaminase: R3I39_02640.
D-Glycerate <=> 2-Phospho-D-glycerate. D-Glycerate + ATP <=> 2-Phospho-D-glycerate + ADP (R08572, EC 2.7.1.165). Catalysed by glycerate 2-kinase: R3I39_09375, R3I39_10530.
2-Phosphoglycolate <=> Glycolate. 2-Phosphoglycolate + H2O <=> Glycolate + Orthophosphate (R01334, EC 3.1.3.18). Catalysed by phosphoglycolate phosphatase: R3I39_07915.
Glyoxylate + L-Glutamate <=> 2-Oxoglutarate + Glycine. Glycine + 2-Oxoglutarate <=> Glyoxylate + L-Glutamate (R00372, EC 2.6.1.-). Catalysed by 2-aminoadipate transaminase: R3I39_02640.
Glyoxylate <=> Glycine. L-Alanine + Glyoxylate <=> Pyruvate + Glycine (R00369, EC 2.6.1.-). Catalysed by 2-aminoadipate transaminase: R3I39_02640.
Malonyl-[acp] methyl ester <=> 3-Ketoglutaryl-[acp] methyl ester. Malonyl-[acp] methyl ester + Malonyl-[acyl-carrier protein] <=> 3-Ketoglutaryl-[acp] methyl ester + CO2 + Acyl-carrier protein (R10115, EC 2.3.1.179). Catalysed by 3-oxoacyl-[acyl-carrier-protein] synthase II: R3I39_09105.
3-Ketoglutaryl-[acp] methyl ester <=> 3-Hydroxyglutaryl-[acp] methyl ester. 3-Ketoglutaryl-[acp] methyl ester + NADPH + H+ <=> 3-Hydroxyglutaryl-[acp] methyl ester + NADP+ (R10116, EC 1.1.1.100). Catalysed by 3-oxoacyl-[acyl-carrier protein] reductase: R3I39_05360, R3I39_07610.
Glutaryl-[acp] methyl ester <=> 3-Ketopimeloyl-[acp] methyl ester. Glutaryl-[acp] methyl ester + Malonyl-[acyl-carrier protein] <=> 3-Ketopimeloyl-[acp] methyl ester + CO2 + Acyl-carrier protein (R10119, EC 2.3.1.179). Catalysed by 3-oxoacyl-[acyl-carrier-protein] synthase II: R3I39_09105.
3-Ketopimeloyl-[acp] methyl ester <=> 3-Hydroxypimeloyl-[acp] methyl ester. 3-Ketopimeloyl-[acp] methyl ester + NADPH + H+ <=> 3-Hydroxypimeloyl-[acp] methyl ester + NADP+ (R10120, EC 1.1.1.100). Catalysed by 3-oxoacyl-[acyl-carrier protein] reductase: R3I39_05360, R3I39_07610.
Riboflavin <=> FMN. ATP + Riboflavin <=> ADP + FMN (R00549, EC 2.7.1.26). Catalysed by riboflavin kinase / FMN adenylyltransferase: R3I39_09990.
FMN <=> FAD. ATP + FMN <=> Diphosphate + FAD (R00161, EC 2.7.7.2). Catalysed by riboflavin kinase / FMN adenylyltransferase: R3I39_09990.
Thiamin monophosphate <=> Thiamin diphosphate. ATP + Thiamin monophosphate <=> ADP + Thiamin diphosphate (R00617, EC 2.7.4.16). Catalysed by thiamine-monophosphate kinase: R3I39_07075.
2-Methoxy-6-all-trans-polyprenyl-1,4-benzoquinol <=> 5-Methoxy-2-methyl-3-(all-trans-polyprenyl)benzene-1,4-diol. S-Adenosyl-L-methionine + 2-Methoxy-6-all-trans-polyprenyl-1,4-benzoquinol <=> S-Adenosyl-L-homocysteine + 5-Methoxy-2-methyl-3-(all-trans-polyprenyl)benzene-1,4-diol (R09737, EC 2.1.1.201). Catalysed by demethylmenaquinone methyltransferase / 2-methoxy-6-polyprenyl-1,4-benzoquinol methylase: R3I39_04360.
Xylitol <=> D-Xylulose. Xylitol + NAD+ <=> D-Xylulose + NADH + H+ (R01896, EC 1.1.1.14). Catalysed by L-iditol 2-dehydrogenase: R3I39_00605.
D-Xylulose <=> D-Xylulose 5-phosphate. ATP + D-Xylulose <=> ADP + D-Xylulose 5-phosphate (R01639, EC 2.7.1.17). Catalysed by xylulokinase: R3I39_00610.
(3S)-3-Hydroxyadipyl-CoA <=> 3-Oxoadipyl-CoA. (3S)-3-Hydroxyadipyl-CoA + NAD+ <=> 3-Oxoadipyl-CoA + NADH + H+ (R06941, EC 1.1.1.157). Catalysed by 3-hydroxybutyryl-CoA dehydrogenase: R3I39_00695.
Nicotinate D-ribonucleotide <=> Deamino-NAD+. ATP + Nicotinate D-ribonucleotide <=> Diphosphate + Deamino-NAD+ (R03005, EC 2.7.7.18). Catalysed by nicotinate-nucleotide adenylyltransferase: nadD (R3I39_07195).
Deamino-NAD+ <=> NAD+. ATP + Deamino-NAD+ + L-Glutamine + H2O <=> AMP + Diphosphate + NAD+ + L-Glutamate (R00257, EC 6.3.5.1). Catalysed by NAD+ synthase (glutamine-hydrolysing): R3I39_03435.
(Z)-But-2-ene-1,2,3-tricarboxylate <=> (2S,3R)-3-Hydroxybutane-1,2,3-tricarboxylate. (2S,3R)-3-Hydroxybutane-1,2,3-tricarboxylate <=> (Z)-But-2-ene-1,2,3-tricarboxylate + H2O (R04425, EC 4.2.1.99). Catalysed by aconitate hydratase A / 2-methylisocitrate dehydratase: acnA.
L-Leucine <=> 4-Methyl-2-oxopentanoate. L-Leucine + 2-Oxoglutarate <=> 4-Methyl-2-oxopentanoate + L-Glutamate (R01090, EC 2.6.1.42). Catalysed by branched-chain amino acid aminotransferase: R3I39_06290.
Oxaloacetate <=> L-Aspartate. L-Aspartate + 2-Oxoglutarate <=> Oxaloacetate + L-Glutamate (R00355, EC 2.6.1.1). Catalysed by aspartate aminotransferase: R3I39_00440.
Indoleglycerol phosphate <=> Indole. Indoleglycerol phosphate <=> Indole + D-Glyceraldehyde 3-phosphate (R02340, EC 4.2.1.20). Catalysed by tryptophan synthase alpha chain: trpA; tryptophan synthase beta chain: trpB.
L-Gulonate <=> L-Gulono-1,4-lactone. L-Gulono-1,4-lactone + H2O <=> L-Gulonate (R02933, EC 3.1.1.17). Catalysed by gluconolactonase: R3I39_00705.
5,10-Methylenetetrahydrofolate <=> 5-Methyltetrahydrofolate. 5-Methyltetrahydrofolate + NAD+ <=> 5,10-Methylenetetrahydrofolate + NADH + H+ (R07168, EC 1.5.1.54). Catalysed by methylenetetrahydrofolate reductase (NADH): R3I39_01820.
2-Oxo-3-hydroxy-4-phosphobutanoate <=> O-Phospho-4-hydroxy-L-threonine. O-Phospho-4-hydroxy-L-threonine + 2-Oxoglutarate <=> 2-Oxo-3-hydroxy-4-phosphobutanoate + L-Glutamate (R05085, EC 2.6.1.52). Catalysed by phosphoserine aminotransferase: serC.
Thiamin monophosphate <=> Thiamine. Thiamin monophosphate + H2O <=> Thiamine + Orthophosphate (R02135, EC 3.1.3.100). Catalysed by ribosome biogenesis GTPase / thiamine phosphate phosphatase: rsgA (R3I39_05085).
L-Threonine <=> 2-Oxobutanoate. L-Threonine <=> 2-Oxobutanoate + Ammonia (R00996, EC 4.3.1.19). Catalysed by threonine dehydratase: ilvA (R3I39_03925).
(Gal)1 (GlcNAc)2 (S)1 <=> (Gal)1 (GlcNAc)1 (S)1. G13074 + H2O <=> G01391 + N-Acetyl-D-glucosamine (R07809, EC 3.2.1.52). Catalysed by hexosaminidase: R3I39_05325, R3I39_07320.
(Gal)1 (GlcNAc)2 (S)2 <=> (Gal)1 (GlcNAc)1 (S)1. G13073 + H2O <=> G01391 + N-Acetyl-D-glucosamine 6-sulfate (R07810, EC 3.2.1.52). Catalysed by hexosaminidase: R3I39_05325, R3I39_07320.
Ammonia <=> L-Glutamine. ATP + L-Glutamate + Ammonia <=> ADP + Orthophosphate + L-Glutamine (R00253, EC 6.3.1.2). Catalysed by glutamine synthetase: glnA (R3I39_08985), R3I39_09020.
Very-long-chain acyl-CoA <=> Very-long-chain alpha-carboxyacyl-CoA. ATP + Very-long-chain acyl-CoA + HCO3- <=> ADP + Orthophosphate + Very-long-chain alpha-carboxyacyl-CoA (R13256, EC 6.4.1.-). Catalysed by acetyl-CoA/propionyl-CoA/long-chain acyl-CoA carboxylase, biotin carboxylase, biotin carboxyl carrier protein: R3I39_08530.
(2R)-3-Sulfolactate <=> 3-Sulfopyruvate. (2R)-3-Sulfolactate + NAD+ <=> 3-Sulfopyruvate + NADH + H+ (R07136, EC 1.1.1.37). Catalysed by malate dehydrogenase: R3I39_05510.
3-Oxopropanoate <=> Acetyl-CoA. 3-Oxopropanoate + CoA + NAD+ <=> Acetyl-CoA + CO2 + NADH + H+ (R00705, EC 1.2.1.18, 1.2.1.27). Catalysed by malonate-semialdehyde dehydrogenase (acetylating) / methylmalonate-semialdehyde dehydrogenase: R3I39_11180.
3-Oxopropanoate <=> Acetyl-CoA. 3-Oxopropanoate + CoA + NADP+ <=> Acetyl-CoA + CO2 + NADPH + H+ (R00706, EC 1.2.1.18). Catalysed by malonate-semialdehyde dehydrogenase (acetylating) / methylmalonate-semialdehyde dehydrogenase: R3I39_11180.
O-Phospho-L-homoserine <=> L-Threonine. O-Phospho-L-homoserine + H2O <=> L-Threonine + Orthophosphate (R01466, EC 4.2.3.1). Catalysed by threonine synthase: thrC (R3I39_02635).
L-Ribulose 5-phosphate <=> D-Xylulose 5-phosphate (R05850, EC 5.1.3.4). Catalysed by L-ribulose-5-phosphate 4-epimerase: R3I39_00750.
L-Serine <=> Pyruvate. L-Serine <=> Pyruvate + Ammonia (R00220, EC 4.3.1.17, 4.3.1.19). Catalysed by L-serine dehydratase: R3I39_02460; threonine dehydratase: ilvA.
UDP-2-acetamido-3-amino-2,3-dideoxy-alpha-D-glucuronate <=> UDP-2,3-diacetamido-2,3-dideoxy-alpha-D-glucuronate. Acetyl-CoA + UDP-2-acetamido-3-amino-2,3-dideoxy-alpha-D-glucuronate <=> CoA + UDP-2,3-diacetamido-2,3-dideoxy-alpha-D-glucuronate (R10100, EC 2.3.1.201). Catalysed by UDP-2-acetamido-3-amino-2,3-dideoxy-glucuronate N-acetyltransferase: R3I39_04590.
Decaprenol phosphate + UDP-N-acetyl-D-glucosamine <=> GlcNAc-pyrophosphoryldecaprenol. UDP-N-acetyl-D-glucosamine + Decaprenol phosphate <=> UMP + GlcNAc-pyrophosphoryldecaprenol (R12075, EC 2.7.8.35). Catalysed by UDP-GlcNAc:undecaprenyl-phosphate/decaprenyl-phosphate GlcNAc-1-phosphate transferase: R3I39_11005.
GlcNAc-pyrophosphoryldecaprenol + dTDP-L-rhamnose <=> Rhamnosyl-N-acetyl-glucosaminyl-decaprenyl diphosphate. dTDP-L-rhamnose + GlcNAc-pyrophosphoryldecaprenol <=> dTDP + Rhamnosyl-N-acetyl-glucosaminyl-decaprenyl diphosphate (R12077, EC 2.4.1.289). Catalysed by N-acetylglucosaminyl-diphospho-decaprenol L-rhamnosyltransferase: R3I39_04575.
S-Adenosyl-L-methionine <=> S-Adenosyl-L-homocysteine. S-Adenosyl-L-methionine + DNA cytosine <=> S-Adenosyl-L-homocysteine + 5-Methylcytosine in DNA (R04858, EC 2.1.1.37). Catalysed by DNA (cytosine-5)-methyltransferase 1: R3I39_05875.
1D-myo-Inositol 3-phosphate <=> myo-Inositol. 1D-myo-Inositol 3-phosphate + H2O <=> myo-Inositol + Orthophosphate (R01187, EC 3.1.3.25). Catalysed by myo-inositol-1(or 4)-monophosphatase: R3I39_02985.
1-Acyl-sn-glycerol 3-phosphate <=> Phosphatidate. Phosphatidate + CoA <=> 1-Acyl-sn-glycerol 3-phosphate + Acyl-CoA (R02241, EC 2.3.1.51). Catalysed by 1-acyl-sn-glycerol-3-phosphate acyltransferase: R3I39_07740.
(S)-1-Pyrroline-5-carboxylate <=> L-Proline. L-Proline + NAD+ <=> (S)-1-Pyrroline-5-carboxylate + NADH + H+ (R01248, EC 1.5.1.2). Catalysed by pyrroline-5-carboxylate reductase: proC.
Phosphatidate <=> CDP-diacylglycerol. CTP + Phosphatidate <=> Diphosphate + CDP-diacylglycerol (R01799, EC 2.7.7.41). Catalysed by phosphatidate cytidylyltransferase: R3I39_10100.
Fe-coproporphyrin III <=> Heme. Fe-coproporphyrin III + 2 S-Adenosyl-L-methionine <=> Heme + 2 CO2 + 2 5'-Deoxyadenosine + 2 L-Methionine (R12002, EC 1.3.98.6). Catalysed by AdoMet-dependent heme synthase: R3I39_02820.
L-Arogenate <=> L-Phenylalanine. L-Arogenate <=> L-Phenylalanine + H2O + CO2 (R00691, EC 4.2.1.51). Catalysed by prephenate dehydratase: pheA.
Nitrate <=> Nitrite. Nitrate + Hydroquinone <=> Nitrite + Quinone + H2O (R09497, EC 1.7.5.1). Catalysed by nitrate reductase / nitrite oxidoreductase, alpha subunit: R3I39_05015; nitrate reductase / nitrite oxidoreductase, beta subunit: narH; nitrate reductase gamma subunit: narI.
UDP-N-acetyl-alpha-D-glucosamine <=> UDP-N-acetyl-D-mannosamine (R00420, EC 5.1.3.14). Catalysed by UDP-N-acetylglucosamine 2-epimerase (non-hydrolysing): wecB (R3I39_04615).
Hexadecanoic acid <=> Palmitoyl-CoA. ATP + Hexadecanoic acid + CoA <=> AMP + Palmitoyl-CoA + Diphosphate (R01280, EC 6.2.1.3). Catalysed by long-chain-fatty-acid---CoA ligase: R3I39_09950, R3I39_09955, R3I39_10400, R3I39_10405.
